Cardiolipin Biosynthesis CL(22:5(4Z,7Z,10Z,13Z,16Z)/18:1(11Z)/22:5(4Z,7Z,10Z,13Z,16Z)/22:5(7Z,10Z,13Z,16Z,19Z)) (SMP0029896, PW030773)

Organism: Homo sapiens
Category: Metabolic

Summary
Cardiolipin (CL) is an important component of the inner mitochondrial membrane where it constitutes about 20% of the total lipid composition. It is essential for the optimal function of numerous enzymes that are involved in mitochondrial energy metabolism. (Wikipedia) Cardiolipin biosynthesis occurs mainly in the mitochondria, but there also exists an alternative synthesis route for CDP-diacylglycerol that takes place in the endoplasmic reticulum. This second route may supplement this pathway. All membrane-localized enzymes are coloured dark green in the image. First, dihydroxyacetone phosphate (or glycerone phosphate) from glycolysis is used by the cytosolic enzyme glycerol-3-phosphate dehydrogenase [NAD(+)] to synthesize sn-glycerol 3-phosphate. Second, the mitochondrial outer membrane enzyme glycerol-3-phosphate acyltransferase esterifies an acyl-group to the sn-1 position of sn-glycerol 3-phosphate to form 1-acyl-sn-glycerol 3-phosphate (lysophosphatidic acid or LPA). Third, the enzyme 1-acyl-sn-glycerol-3-phosphate acyltransferase converts LPA into phosphatidic acid (PA or 1,2-diacyl-sn-glycerol 3-phosphate) by esterifying an acyl-group to the sn-2 position of the glycerol backbone. PA is then transferred to the inner mitochondrial membrane to continue cardiolipin synthesis. Fourth, magnesium-dependent phosphatidate cytidylyltransferase catalyzes the conversion of PA into CDP-diacylglycerol. Fifth, CDP-diacylglycerol--glycerol-3-phosphate 3-phosphatidyltransferase synthesizes phosphatidylglycerophosphate (PGP). Sixth, phosphatidylglycerophosphatase and protein-tyrosine phosphatase dephosphorylates PGP to form phosphatidylglycerol (PG). Last, cardiolipin synthase catalyzes the synthesis of cardiolipin by transferring a phosphatidyl group from a second CDP-diacylglycerol to PG. It requires a divalent metal cation cofactor.

Proteins
Phosphatidate cytidylyltransferase 2 (CDS2, O95674); Cardiolipin synthase (CRLS1, Q9UJA2); CDP-diacylglycerol--glycerol-3-phosphate 3-phosphatidyltransferase, mitochondrial (PGS1, Q32NB8); Glycerol-3-phosphate acyltransferase 1, mitochondrial (GPAM, Q9HCL2); Glycerol-3-phosphate dehydrogenase [NAD(+)], cytoplasmic (GPD1, P21695); Phosphatidylglycerophosphatase and protein-tyrosine phosphatase 1 (PTPMT1, Q8WUK0); 1-acyl-sn-glycerol-3-phosphate acyltransferase epsilon (AGPAT5, Q9NUQ2)

Metabolites
CDP-DG(22:5(4Z,7Z,10Z,13Z,16Z)/18:1(11Z)); CDP-DG(22:5(4Z,7Z,10Z,13Z,16Z)/22:5(7Z,10Z,13Z,16Z,19Z)); CL(22:5(4Z,7Z,10Z,13Z,16Z)/18:1(11Z)/22:5(4Z,7Z,10Z,13Z,16Z)/22:5(7Z,10Z,13Z,16Z,19Z)); Coenzyme A; Cytidine monophosphate; Cytidine triphosphate; Dihydroxyacetone phosphate; Glycerol 3-phosphate; Hydrogen Ion; LPA(22:5(4Z,7Z,10Z,13Z,16Z)/0:0); NAD; NADH; Osbondoyl-CoA; PA(22:5(4Z,7Z,10Z,13Z,16Z)/18:1(11Z)); PG(22:5(4Z,7Z,10Z,13Z,16Z)/18:1(11Z)); PGP(22:5(4Z,7Z,10Z,13Z,16Z)/18:1(11Z)); Phosphate; Pyrophosphate; Water; cis-Vaccenoyl-CoA

Steps
1. NADH + Dihydroxyacetone phosphate + Hydrogen Ion => NAD + Glycerol 3-phosphate; catalyst: Glycerol-3-phosphate dehydrogenase [NAD(+)], cytoplasmic (GPD1)
2. Osbondoyl-CoA + Glycerol 3-phosphate => Coenzyme A + LPA(22:5(4Z,7Z,10Z,13Z,16Z)/0:0); catalyst: Glycerol-3-phosphate acyltransferase 1, mitochondrial (GPAM)
3. LPA(22:5(4Z,7Z,10Z,13Z,16Z)/0:0) + cis-Vaccenoyl-CoA => Coenzyme A + PA(22:5(4Z,7Z,10Z,13Z,16Z)/18:1(11Z)); catalyst: 1-acyl-sn-glycerol-3-phosphate acyltransferase epsilon (AGPAT5)
4. Cytidine triphosphate + PA(22:5(4Z,7Z,10Z,13Z,16Z)/18:1(11Z)) => CDP-DG(22:5(4Z,7Z,10Z,13Z,16Z)/18:1(11Z)) + Pyrophosphate; catalyst: Phosphatidate cytidylyltransferase 2 (CDS2); EC 2.7.7.41
5. CDP-DG(22:5(4Z,7Z,10Z,13Z,16Z)/18:1(11Z)) + Glycerol 3-phosphate => Cytidine monophosphate + PGP(22:5(4Z,7Z,10Z,13Z,16Z)/18:1(11Z)); catalyst: CDP-diacylglycerol--glycerol-3-phosphate 3-phosphatidyltransferase, mitochondrial (PGS1); EC 2.7.8.5
6. Water + PGP(22:5(4Z,7Z,10Z,13Z,16Z)/18:1(11Z)) => PG(22:5(4Z,7Z,10Z,13Z,16Z)/18:1(11Z)) + Phosphate; catalyst: Phosphatidylglycerophosphatase and protein-tyrosine phosphatase 1 (PTPMT1)
7. PG(22:5(4Z,7Z,10Z,13Z,16Z)/18:1(11Z)) + CDP-DG(22:5(4Z,7Z,10Z,13Z,16Z)/22:5(7Z,10Z,13Z,16Z,19Z)) => Cytidine monophosphate + CL(22:5(4Z,7Z,10Z,13Z,16Z)/18:1(11Z)/22:5(4Z,7Z,10Z,13Z,16Z)/22:5(7Z,10Z,13Z,16Z,19Z)); catalyst: Cardiolipin synthase (CRLS1)

Linked pathways
Glycolysis via Dihydroxyacetone phosphate

References
PMID 16678169, PMID 21173190, PMID 22409430, PMID 18238778, PMID 16460752, PMID 24549054, PMID 7772607, PMID 14702039, PMID 17974005